One subsystem of Lactobacillus delbrueckii subsp. lactis strain KCTC 3034 (Tjmoutinho/Lactobacillus), a genome-scale metabolic model of Lactobacillus delbrueckii subsp. lactis: 7 reactions and 4 genes.
The model file names no subsystems; reactions are grouped by the subsystem or pathway that their identifiers have in BiGG, VMH, KEGG or MetaCyc, so a group may be only a fragment of its pathway.

reaction | equation | compartment | EC | gene rule | PMID
N6-Acetyl-LL-2,6-diaminoheptanedioate amidohydrolase | H2O + N-acetyl-LL-2,6-diaminopimelate <=> Acetate + LL-2,6-Diaminopimelate | cytosol | 3.5.1.47 | 29397_._17_._peg_._1586 | -
LL-2,6-Diaminoheptanedioate 2-epimerase | LL-2,6-Diaminopimelate <=> meso-2,6-Diaminopimelate | cytosol | 5.1.1.7 | 29397_._17_._peg_._1590 | -
meso-2,6-diaminoheptanedioate carboxy-lyase (L-lysine-forming) | H+ + meso-2,6-Diaminopimelate => CO2 + L-Lysine | cytosol | 4.1.1.20 | 29397_._17_._peg_._1707 | -
UDP-N-acetylmuramoyl-L-alanyl-D-glutamate:(L)-meso-2,6-diaminoheptanedioate gamma-ligase (ADP-forming) | ATP + meso-2,6-Diaminopimelate + UDP-N-acetylmuramoyl-L-alanyl-D-glutamate => ADP + Phosphate + H+ + UDP-N-acetylmuramoyl-L-alanyl-D-gamma-glutamyl-meso-2-6-diaminopimelate | cytosol | 6.3.2.13 | - | -
UDP-N-acetylmuramoyl-L-alanyl-D-glutamyl-meso-2,6-diaminoheptanedioate:D-alanyl-D-alanine ligase(ADP-forming) | ATP + Ala-Ala + UDP-N-acetylmuramoyl-L-alanyl-D-gamma-glutamyl-meso-2-6-diaminopimelate => ADP + Phosphate + H+ + UDP-N-acetylmuramoyl-L-alanyl-D-glutamyl-6-carboxy-L-lysyl-D-alanyl- D-alanine | cytosol | 6.3.2.10, 6.3.2.15 | - | -
rxn03012 | L-2-Amino-6-oxopimelate => H2O + H+ + tetrahydrodipicolinate | cytosol | 3.5.99.- | - | -
Acetyl-CoA:L-2,3,4,5-tetrahydrodipicolinate N2-acetyltransferase | H2O + Acetyl-CoA + tetrahydrodipicolinate <=> CoA + L-2-Acetamido-6-oxopimelate | cytosol | 2.3.1.89 | 29397_._17_._peg_._1587 | -

Genes: 29397_._17_._peg_._1587, 29397_._17_._peg_._1590, 29397_._17_._peg_._1586, 29397_._17_._peg_._1707

Subsystem: Lysine biosynthesis